AGORA2 Haemophilus influenzae F3047: Reactions with no subsystem
Organism: Haemophilus influenzae F3047
1 reaction.

1. bio1
   0.0079397 10-Formyltetrahydrofolate + 0.0079397 2-Demethylmenaquinone 8 + 0.0079397 5-Methyltetrahydrofolate + 0.0079397 acyl carrier protein + 0.0018061 Peptidoglycan polymer (n subunits) + 0.0079397 Adenosylcobalamin + 0.26756 L-alanine + 0.0079397 S-Adenosyl-L-methionine + 0.1934 L-arginine + 0.14833 L-asparagine + 0.14833 L-aspartate + 41.2914 ATP + 0.0079397 calcium(2+) + 0.0079397 Chloride + 0.0085871 cardiolipin (tetraoctadecanoyl, n-C18:0) + 0.0085871 cardiolipin (14-methyl-hexadecanoyl, anteiso-C17) + 0.0085871 cardiolipin (15-methyl-hexadecanoyl, iso-C17) + 0.0079397 Coenzyme A + 0.0079397 Co2+ + 0.025039 core oligosaccharide lipid A + 0.026124 CTP + 0.0079397 Cu2+ + 0.056954 L-cysteine + 0.01661 dATP + 0.010267 dCTP + 0.010267 dGTP + DNA replication + 0.01661 dTTP + 0.0079397 Flavin adenine dinucleotide oxidized + 0.0079397 Fe2+ + 0.0079397 Fe3+ + 0.261 L-glutamine + 0.261 L-glutamate + 0.40933 Glycine + 0.0079397 Reduced glutathione + 0.042403 GTP + 41.257 proton + 0.081948 L-histidine + 0.27043 L-isoleucine + 0.0079397 potassium + 0.02504 KDO(2)-lipid IV(A) with laurate + 0.34746 L-leucine + 0.3237 L-lysine + 0.1135 L-methionine + 0.0079397 magnesium + 0.0079397 Mn2+ + 0.0079397 Menaquinone 8 + 0.0079397 Nicotinamide adenine dinucleotide + 0.0079397 Nicotinamide adenine dinucleotide phosphate + 0.0085871 phosphatidylethanolamine (dioctadecanoyl, n-C18:0) + 0.0085871 Phosphatidylethanolamine (14-methyl-hexadecanoyl, anteiso-C17) + 0.0085871 Phosphatidylethanolamine (15-methyl-hexadecanoyl, iso-C17) + 0.0085871 Phosphatidylglycerol (dioctadecanoyl, n-C18:0) + 0.0085871 Phosphatidylglycerol (14-methyl-hexadecanoyl, anteiso-C17) + 0.0085871 Phosphatidylglycerol (15-methyl-hexadecanoyl, iso-C17) + 0.17619 L-phenylalanine + 0.0079397 Protoheme + 0.16103 L-proline + Protein biosynthesis + 0.0079397 Putrescine + 0.0079397 Pyridoxal 5-phosphate + 0.0079397 Ubiquinone-8 + 0.0079397 Riboflavin + RNA transcription + 0.21675 L-serine + 0.0079397 Siroheme + 0.0079397 sulfate + 0.0079397 Spermidine + 0.0079397 5,6,7,8-Tetrahydrofolate + 0.0079397 Thiamine diphosphate + 0.18684 L-threonine + 0.054496 L-tryptophan + 0.11104 L-tyrosine + 0.0018061 Undecaprenyl diphosphate + 0.028225 UTP + 0.30772 L-valine + 0.0079397 Zinc → 0.0072242 Peptidoglycan polymer (n-1 subunits) + 41.257 ADP + 0.0079397 apoprotein + Produced biomass + 0.0079397 Cobinamide + 0.0079397 5,6-Dimethylbenzimidazole + 45.354 Water + 41.2491 hydrogenphosphate + 0.1849 Diphosphate  (cytoplasm)